Pathway: Folate transport and metabolism - Yersinia pseudotuberculosis 1
KEGG pathway ypc04981
Organism: Yersinia pseudotuberculosis 1 (Prokaryotes > Bacteria > Enterobacteria > Yersinia)
Projected from a reference pathway through KEGG orthologs, so not all of it need apply to this organism.
Class: Organismal Systems > Digestive system

## Genes
  BZ23_2752: 5-formyltetrahydrofolate cyclo-ligase [K01934; EC 6.3.3.2]
  folA (BZ23_105): dihydrofolate reductase [K00287; EC 1.5.1.3]
  BZ23_2452: beta-eliminating lyase family protein [K00600; EC 2.1.2.1]
  thyA (BZ23_2630): thymidylate synthase [K00560; EC 2.1.1.45]
  metH (BZ23_3262): methionine synthase [K00548; EC 2.1.1.13]
